bin27_SPAdes_re-assembly_contigs.fa_assembly.RAST.mdl (vicru93/Community-scale-metabolic-modelling-in-AD): Transport, Inner Membrane
Organism: an organism or community that the file does not name
7 reactions and 22 genes.
The model file names no subsystems; reactions are grouped by the subsystem or pathway that their identifiers have in BiGG, VMH, KEGG or MetaCyc, so a group may be only a fragment of its pathway.

reaction | equation | compartment | EC | gene rule | PMID
H2Ot5 | H2O [extracellular space] <=> H2O [cytosol] | several | - | bin27_SPAdes_re-assembly_contigs.fa_assembly.RAST.CDS.1615_mRNA and bin27_SPAdes_re-assembly_contigs.fa_assembly.RAST.CDS.1615 | -
oligopeptide-transporting ATPase | H2O [cytosol] + ATP [cytosol] + Cys-Gly [extracellular space] => ADP [cytosol] + Phosphate [cytosol] + H+ [cytosol] + Cys-Gly [cytosol] | several | 3.6.3.23 | bin27_SPAdes_re-assembly_contigs.fa_assembly.RAST.CDS.3115_mRNA and bin27_SPAdes_re-assembly_contigs.fa_assembly.RAST.CDS.2242 and bin27_SPAdes_re-assembly_contigs.fa_assembly.RAST.CDS.658_mRNA and bin27_SPAdes_re-assembly_contigs.fa_assembly.RAST.CDS.904 and bin27_SPAdes_re-assembly_contigs.fa_assembly.RAST.CDS.3115 and bin27_SPAdes_re-assembly_contigs.fa_assembly.RAST.CDS.658 and bin27_SPAdes_re-assembly_contigs.fa_assembly.RAST.CDS.2243 | -
putrescine transport via ABC system | H2O [cytosol] + ATP [cytosol] + Putrescine [extracellular space] => ADP [cytosol] + Phosphate [cytosol] + H+ [cytosol] + Putrescine [cytosol] | several | 3.6.3.31 | bin27_SPAdes_re-assembly_contigs.fa_assembly.RAST.CDS.1015_mRNA and bin27_SPAdes_re-assembly_contigs.fa_assembly.RAST.CDS.1015 | -
nonpolar-amino-acid-transporting ATPase | H2O [cytosol] + ATP [cytosol] + L-Valine [extracellular space] => ADP [cytosol] + Phosphate [cytosol] + H+ [cytosol] + L-Valine [cytosol] | several | 3.6.3.22 | bin27_SPAdes_re-assembly_contigs.fa_assembly.RAST.CDS.796 and bin27_SPAdes_re-assembly_contigs.fa_assembly.RAST.CDS.796_mRNA | -
Adenosylcobalamin transport via ABC system (periplasm) | H2O [cytosol] + ATP [cytosol] + Calomide [extracellular space] => ADP [cytosol] + Phosphate [cytosol] + H+ [cytosol] + Calomide [cytosol] | several | 3.6.3.33 | bin27_SPAdes_re-assembly_contigs.fa_assembly.RAST.CDS.1574 and bin27_SPAdes_re-assembly_contigs.fa_assembly.RAST.CDS.1310 and bin27_SPAdes_re-assembly_contigs.fa_assembly.RAST.CDS.1761 and bin27_SPAdes_re-assembly_contigs.fa_assembly.RAST.CDS.1784 and bin27_SPAdes_re-assembly_contigs.fa_assembly.RAST.CDS.1756 and bin27_SPAdes_re-assembly_contigs.fa_assembly.RAST.CDS.1196 and bin27_SPAdes_re-assembly_contigs.fa_assembly.RAST.CDS.2705 | -
D-alanyl-D-alanine (DalaDala) transport via ABC system (periplasm) | H2O [cytosol] + ATP [cytosol] + Ala-Ala [extracellular space] => ADP [cytosol] + Phosphate [cytosol] + H+ [cytosol] + Ala-Ala [cytosol] | several | 3.6.3.23 | bin27_SPAdes_re-assembly_contigs.fa_assembly.RAST.CDS.3115_mRNA and bin27_SPAdes_re-assembly_contigs.fa_assembly.RAST.CDS.2242 and bin27_SPAdes_re-assembly_contigs.fa_assembly.RAST.CDS.658_mRNA and bin27_SPAdes_re-assembly_contigs.fa_assembly.RAST.CDS.904 and bin27_SPAdes_re-assembly_contigs.fa_assembly.RAST.CDS.3115 and bin27_SPAdes_re-assembly_contigs.fa_assembly.RAST.CDS.658 and bin27_SPAdes_re-assembly_contigs.fa_assembly.RAST.CDS.2243 | -
Pantothenate sodium symporter (periplasm) | PAN [extracellular space] + Na+ [extracellular space] <=> PAN [cytosol] + Na+ [cytosol] | several | - | bin27_SPAdes_re-assembly_contigs.fa_assembly.RAST.CDS.2329_mRNA and bin27_SPAdes_re-assembly_contigs.fa_assembly.RAST.CDS.2329 | -